SRR9206035.asm1 (Gibbons-Lab/2021_microbiome_course_data): Glutamate metabolism
Organism: an organism or community that the file does not name
8 reactions and 10 genes.
The model file names no subsystems; reactions are grouped by the subsystem or pathway that their identifiers have in BiGG, VMH, KEGG or MetaCyc, so a group may be only a fragment of its pathway.

1. Glutaminase (GLUN), EC 1.4.1.13, 1.4.7.1, 3.5.1.2, 3.5.1.38, 4.3.3.6, 6.3.4.2, 6.3.5.2, 6.3.5.4, 6.3.5.5
   L-Glutamine + H2O → L-Glutamate + Ammonium  (cytosol)
   Genes: k141_21_152 or k141_22_43 or k141_22_44 or k141_25_327 or k141_63_78

2. Glutamate Decarboxylase (GLUDC), EC 4.1.1.15
   L-Glutamate + H+ → 4-Aminobutanoate + CO2  (cytosol)
   Genes: k141_21_114

3. Glutamate dehydrogenase  NAD (GLUDxi), EC 1.4.1.2, 1.4.1.3, 1.4.1.4
   L-Glutamate + H2O + NAD+ ⇌ 2-Oxoglutarate + H+ + NADH + Ammonium  (cytosol)
   Genes: k141_33_1

4. Glutamate dehydrogenase (NADP) (GLUDy), EC 1.4.1.13, 1.4.1.3, 1.4.1.4
   L-Glutamate + H2O + NADP+ ⇌ 2-Oxoglutarate + H+ + NADPH + Ammonium  (cytosol)
   Genes: k141_22_212 or k141_25_327 or k141_33_1

5. Glutamate synthase  NADH2 (GLUSx), EC 1.4.1.14
   2-Oxoglutarate + L-Glutamine + H+ + NADH → 2 L-Glutamate + NAD+  (cytosol)
   Genes: k141_22_157 or k141_25_327

6. Glutamate synthase (NADPH) (GLUSy), EC 1.4.1.13
   2-Oxoglutarate + L-Glutamine + H+ + NADPH → 2 L-Glutamate + NADP+  (cytosol)
   Genes: k141_22_157 or k141_25_327

7. Glutaminase (GLUNpp), EC 1.4.1.13, 1.4.7.1, 3.5.1.2, 3.5.1.38, 4.3.3.6, 6.3.4.2, 6.3.5.2, 6.3.5.4, 6.3.5.5
   L-Glutamine + H2O → L-Glutamate + Ammonium  (periplasm)
   Genes: k141_32_116

8. UDP N acetylglucosamine diphosphorylase (UDPACGLP), EC 2.7.7.23
   N-Acetyl-D-glucosamine 1-phosphate + H+ + UTP ⇌ Diphosphate + UDP-N-acetyl-D-galactosamine  (cytosol)

Genes: k141_21_114, k141_33_1, k141_22_212, k141_25_327, k141_21_152, k141_22_43, k141_22_44, k141_63_78, k141_32_116, k141_22_157